Nucleotide metabolism - Pantoea ananatis AJ13355
KEGG pathway paj01232
Organism: Pantoea ananatis AJ13355 (Prokaryotes > Bacteria > Enterobacteria > Pantoea)
The steps and any description are KEGG's general ones. This genome's genes are matched to them by orthology.
Class: Pathway map

[Deoxyribonucleotide biosynthesis, ADP/GDP/CDP/UDP => dATP/dGTP/dCTP/dUTP (module M00053, complete in this genome)]
1. ADP => dADP. dADP + Thioredoxin disulfide + H2O <=> Thioredoxin + ADP (R02017, EC 1.17.4.1). Catalysed by ribonucleoside-diphosphate reductase alpha chain: nrdA (PAJ_1904), nrdE (PAJ_2265); ribonucleoside-diphosphate reductase beta chain: nrdB (PAJ_1905), nrdF (PAJ_2266).
2. dADP <=> dATP. ATP + dADP <=> ADP + dATP (R01137, EC 2.7.4.6). Catalysed by nucleoside-diphosphate kinase: ndk (PAJ_2149).
3. New starting compound: GDP => dGDP. dGDP + Thioredoxin disulfide + H2O <=> GDP + Thioredoxin (R02019, EC 1.17.4.1). Catalysed by ribonucleoside-diphosphate reductase alpha chain: nrdA, nrdE; ribonucleoside-diphosphate reductase beta chain: nrdB, nrdF.
4. dGDP <=> dGTP. ATP + dGDP <=> ADP + dGTP (R01857, EC 2.7.4.6). Catalysed by nucleoside-diphosphate kinase: ndk.
5. New starting compound: CDP => dCDP. dCDP + Thioredoxin disulfide + H2O <=> Thioredoxin + CDP (R02024, EC 1.17.4.1). Catalysed by ribonucleoside-diphosphate reductase alpha chain: nrdA, nrdE; ribonucleoside-diphosphate reductase beta chain: nrdB, nrdF.
6. dCDP <=> dCTP. ATP + dCDP <=> ADP + dCTP (R02326, EC 2.7.4.6). Catalysed by nucleoside-diphosphate kinase: ndk.
7. New starting compound: UDP <=> dUDP. dUDP + Thioredoxin disulfide + H2O <=> Thioredoxin + UDP (R02018, EC 1.17.4.1). Catalysed by ribonucleoside-diphosphate reductase alpha chain: nrdA, nrdE; ribonucleoside-diphosphate reductase beta chain: nrdB, nrdF.
8. dUDP <=> dUTP. ATP + dUDP <=> ADP + dUTP (R02331, EC 2.7.4.6). Catalysed by nucleoside-diphosphate kinase: ndk.

[Pyrimidine deoxyribonucleotide biosynthesis, UDP => dTTP (module M00938, complete in this genome)]
1. UDP <=> dUDP. Reaction R02018 (nrdA, nrdE, nrdB, nrdF), as in step 7 of module M00053.
2. dUDP <=> dUTP. Reaction R02331 (ndk), as in step 8 of module M00053.
3. dUTP => dUMP. dUTP + H2O <=> dUMP + Diphosphate (R02100, EC 3.6.1.23). Catalysed by dUTP diphosphatase: dut (PAJ_3124).
4. dUMP => dTMP. dUMP + 5,10-Methylenetetrahydrofolate <=> Dihydrofolate + dTMP (R02101, EC 2.1.1.45). Catalysed by thymidylate synthase: thyA (PAJ_2389).
5. dTMP => dTDP. ATP + dTMP <=> ADP + dTDP (R02094, EC 2.7.4.9). Catalysed by dTMP kinase: tmk (PAJ_0834).
6. dTDP <=> dTTP. ATP + dTDP <=> ADP + dTTP (R02093, EC 2.7.4.6). Catalysed by nucleoside-diphosphate kinase: ndk.

[Guanine ribonucleotide biosynthesis, IMP => GDP,GTP (module M00050, complete in this genome)]
1. IMP => Xanthosine 5'-phosphate. IMP + NAD+ + H2O <=> Xanthosine 5'-phosphate + NADH + H+ (R01130, EC 1.1.1.205). Catalysed by IMP dehydrogenase: guaB (PAJ_2137).
2. Xanthosine 5'-phosphate => GMP. ATP + Xanthosine 5'-phosphate + Ammonia <=> AMP + Diphosphate + GMP (R01230, EC 6.3.5.2). Catalysed by GMP synthase (glutamine-hydrolysing): guaA (PAJ_0900), guaA (PAJ_2135). Alternatively: ATP + Xanthosine 5'-phosphate + L-Glutamine + H2O <=> AMP + Diphosphate + GMP + L-Glutamate (R01231, EC 6.3.5.2). Catalysed by GMP synthase (glutamine-hydrolysing): guaA.
3. GMP <=> GDP. ATP + GMP <=> ADP + GDP (R00332, EC 2.7.4.8). Catalysed by guanylate kinase: gmk (PAJ_3139).
4. GDP <=> GTP. ATP + GDP <=> ADP + GTP (R00330, EC 2.7.4.6). Catalysed by nucleoside-diphosphate kinase: ndk.

[Pyrimidine ribonucleotide biosynthesis, UMP => UDP/UTP,CDP/CTP (module M00052, complete in this genome)]
1. UMP <=> UDP. ATP + UMP <=> ADP + UDP (R00158, EC 2.7.4.22). Catalysed by uridylate kinase: pyrH (PAJ_0141).
2. UDP <=> UTP. ATP + UDP <=> ADP + UTP (R00156, EC 2.7.4.6). Catalysed by nucleoside-diphosphate kinase: ndk.
3. UTP => CTP. ATP + UTP + Ammonia <=> ADP + Orthophosphate + CTP (R00571, EC 6.3.4.2). Catalysed by CTP synthase: pyrG (PAJ_2350). Alternatively: ATP + UTP + L-Glutamine + H2O <=> ADP + Orthophosphate + CTP + L-Glutamate (R00573, EC 6.3.4.2). Catalysed by CTP synthase: pyrG.
4. CTP <=> CDP. ATP + CDP <=> ADP + CTP (R00570, EC 2.7.4.6). Catalysed by nucleoside-diphosphate kinase: ndk.

[Adenine ribonucleotide degradation, AMP => Urate (module M00958, complete in this genome)]
1. AMP => IMP. Reaction R00181. No gene is listed for this step.
2. IMP => Inosine. IMP + H2O <=> Inosine + Orthophosphate (R01126, EC 3.1.3.5, 3.1.3.-). Catalysed by 5'-nucleotidase: nagD (PAJ_0465); 5'/3'-nucleotidase: surE (PAJ_2320); 5'-nucleotidase / UDP-sugar diphosphatase: ushA (PAJ_0362); GMP/IMP 5'-nucleotidase: yrfG (PAJ_2901).
3. From the substrate of step 1: AMP => Adenosine. AMP + H2O <=> Adenosine + Orthophosphate (R00183, EC 3.1.3.5). Catalysed by 5'-nucleotidase: nagD; 5'/3'-nucleotidase: surE; 5'-nucleotidase / UDP-sugar diphosphatase: ushA.
4. Adenosine => Inosine. Adenosine + H2O <=> Inosine + Ammonia (R01560, EC 3.5.4.4). Catalysed by adenosine deaminase: add (PAJ_1166); purine-nucleoside/S-methyl-5'-thioadenosine phosphorylase / adenosine deaminase: yfiH (PAJ_2287), yfiH (PAJ_2680).
5. Inosine <=> Hypoxanthine. Inosine + Orthophosphate <=> Hypoxanthine + alpha-D-Ribose 1-phosphate (R01863, EC 2.4.2.1). Catalysed by purine-nucleoside phosphorylase: deoD (PAJ_2545); purine-nucleoside/S-methyl-5'-thioadenosine phosphorylase / adenosine deaminase: yfiH; purine/pyrimidine-nucleoside phosphorylase: yaiE (PAJ_0272).
6. Hypoxanthine => Xanthine. Hypoxanthine + NAD+ + H2O <=> Xanthine + NADH + H+ (R01768, EC 1.17.1.4). Catalysed by xanthine dehydrogenase YagR molybdenum-binding subunit: yagR (PAJ_p0081); xanthine dehydrogenase YagS FAD-binding subunit: yagS (PAJ_p0082); xanthine dehydrogenase small subunit: xdh (PAJ_1295); xanthine dehydrogenase YagT iron-sulfur-binding subunit: yagT (PAJ_p0083).
7. Xanthine => Urate. Xanthine + NAD+ + H2O <=> Urate + NADH + H+ (R02103, EC 1.17.1.4). Catalysed by xanthine dehydrogenase YagR molybdenum-binding subunit: yagR; xanthine dehydrogenase YagS FAD-binding subunit: yagS; xanthine dehydrogenase small subunit: xdh; xanthine dehydrogenase YagT iron-sulfur-binding subunit: yagT.

[Adenine ribonucleotide biosynthesis, IMP => ADP,ATP (module M00049, complete in this genome)]
1. IMP => N6-(1,2-Dicarboxyethyl)-AMP. GTP + IMP + L-Aspartate <=> GDP + Orthophosphate + N6-(1,2-Dicarboxyethyl)-AMP (R01135, EC 6.3.4.4). Catalysed by adenylosuccinate synthase: purA (PAJ_2759).
2. N6-(1,2-Dicarboxyethyl)-AMP => AMP. N6-(1,2-Dicarboxyethyl)-AMP <=> Fumarate + AMP (R01083, EC 4.3.2.2). Catalysed by adenylosuccinate lyase: purB (PAJ_0858).
3. AMP <=> ADP. ATP + AMP <=> 2 ADP (R00127, EC 2.7.4.3). Catalysed by adenylate kinase: adk (PAJ_0359).
4. ADP <=> ATP. ATP + NDP <=> ADP + Nucleoside triphosphate (R00331, EC 2.7.4.6). Catalysed by nucleoside-diphosphate kinase: ndk.

[Guanine ribonucleotide degradation, GMP => Urate (module M00959, complete in this genome)]
1. GMP => Guanosine. GMP + H2O <=> Guanosine + Orthophosphate (R01227, EC 3.1.3.5, 3.1.3.-). Catalysed by 5'-nucleotidase: nagD; 5'/3'-nucleotidase: surE; 5'-nucleotidase / UDP-sugar diphosphatase: ushA; GMP/IMP 5'-nucleotidase: yrfG.
2. Guanosine <=> Guanine. Guanosine + Orthophosphate <=> Guanine + alpha-D-Ribose 1-phosphate (R02147, EC 2.4.2.1). Catalysed by purine-nucleoside phosphorylase: deoD; purine-nucleoside/S-methyl-5'-thioadenosine phosphorylase / adenosine deaminase: yfiH; purine/pyrimidine-nucleoside phosphorylase: yaiE.
3. Guanine => Xanthine. Guanine + H2O <=> Xanthine + Ammonia (R01676, EC 3.5.4.3). Catalysed by guanine deaminase: guaD (PAJ_1296).
4. Xanthine => Urate. Reaction R02103 (yagR, yagS, xdh, yagT), as in step 7 of module M00958.

[Further reactions]
- AMP => Adenine. AMP + H2O <=> Adenine + D-Ribose 5-phosphate (R00182, EC 3.2.2.4). Catalysed by AMP nucleosidase: amn (PAJ_1676); pyrimidine/purine-5'-nucleotide nucleosidase: ygdH (PAJ_2368).
- Adenine <=> AMP. AMP + Diphosphate <=> Adenine + 5-Phospho-alpha-D-ribose 1-diphosphate (R00190, EC 2.4.2.7). Catalysed by adenine phosphoribosyltransferase: apt (PAJ_0353).
- Hypoxanthine => IMP. IMP + Diphosphate <=> Hypoxanthine + 5-Phospho-alpha-D-ribose 1-diphosphate (R01132, EC 2.4.2.8). Catalysed by hypoxanthine phosphoribosyltransferase: hpt (PAJ_0108).
- GMP => IMP. IMP + Ammonia + NADP+ <=> GMP + NADPH + H+ (R01134, EC 1.7.1.7). Catalysed by GMP reductase: guaC (PAJ_0080).
- dGMP => Deoxyguanosine. dGMP + H2O <=> Deoxyguanosine + Orthophosphate (R01968, EC 3.1.3.5, 3.1.3.89). Catalysed by 5'-nucleotidase: nagD; 5'/3'-nucleotidase: surE; 5'-deoxynucleotidase: yfbR (PAJ_1927); 5'-nucleotidase / UDP-sugar diphosphatase: ushA.
- Deoxyguanosine <=> Guanine. Deoxyguanosine + Orthophosphate <=> Guanine + 2-Deoxy-D-ribose 1-phosphate (R01969, EC 2.4.2.1). Catalysed by purine-nucleoside phosphorylase: deoD.
- Guanine => GMP. GMP + Diphosphate <=> Guanine + 5-Phospho-alpha-D-ribose 1-diphosphate (R01229, EC 2.4.2.22, 2.4.2.8). Catalysed by hypoxanthine phosphoribosyltransferase: hpt; xanthine phosphoribosyltransferase: gpt (PAJ_0223).
- dGMP <=> dGDP. ATP + dGMP <=> ADP + dGDP (R02090, EC 2.7.4.8). Catalysed by guanylate kinase: gmk.
- CMP => Cytosine. CMP + H2O <=> Cytosine + D-Ribose 5-phosphate (R00510, EC 3.2.2.10). Catalysed by pyrimidine/purine-5'-nucleotide nucleosidase: ygdH.
- Cytosine => Uracil. Cytosine + H2O <=> Uracil + Ammonia (R00974, EC 3.5.4.1). Catalysed by cytosine/creatinine deaminase: codA (PAJ_2886).
- Uracil => UMP. UMP + Diphosphate <=> Uracil + 5-Phospho-alpha-D-ribose 1-diphosphate (R00966, EC 2.4.2.9). Catalysed by uracil phosphoribosyltransferase: upp (PAJ_2113).
- UMP => Uridine. UMP + H2O <=> Uridine + Orthophosphate (R00963, EC 3.1.3.5, 3.1.3.-). Catalysed by 5'-nucleotidase: nagD; 5'/3'-nucleotidase: surE; pyrimidine 5'-nucleotidase: yjjG (PAJ_3752); 5'-nucleotidase / UDP-sugar diphosphatase: ushA.
- Uridine => UMP. ATP + Uridine <=> ADP + UMP (R00964, EC 2.7.1.48). Catalysed by uridine kinase: udk (PAJ_1804).
- UMP => Uracil. UMP + H2O <=> Uracil + D-Ribose 5-phosphate (R12955, EC 3.2.2.10). Catalysed by pyrimidine/purine-5'-nucleotide nucleosidase: ygdH.
- Uridine => UMP. GTP + Uridine <=> GDP + UMP (R00968, EC 2.7.1.48). Catalysed by uridine kinase: udk.
- Uridine <=> Uracil. Uridine + Orthophosphate <=> Uracil + alpha-D-Ribose 1-phosphate (R01876, EC 2.4.2.2, 2.4.2.3). Catalysed by uridine phosphorylase: udp (PAJ_3348); purine/pyrimidine-nucleoside phosphorylase: yaiE.
- CMP => Cytidine. CMP + H2O <=> Cytidine + Orthophosphate (R00511, EC 3.1.3.5, 3.1.3.-). Catalysed by 5'-nucleotidase: nagD; 5'/3'-nucleotidase: surE; pyrimidine 5'-nucleotidase: yjjG; 5'-nucleotidase / UDP-sugar diphosphatase: ushA.
- Cytidine => CMP. ATP + Cytidine <=> ADP + CMP (R00513, EC 2.7.1.48). Catalysed by uridine kinase: udk.
- CMP <=> CDP. ATP + CMP <=> ADP + CDP (R00512, EC 2.7.4.25). Catalysed by CMP/dCMP kinase: cmk (PAJ_0675).
- Cytidine => CMP. GTP + Cytidine <=> GDP + CMP (R00517, EC 2.7.1.48). Catalysed by uridine kinase: udk.
- Cytidine => Uridine. Cytidine + H2O <=> Uridine + Ammonia (R01878, EC 3.5.4.5). Catalysed by cytidine deaminase: cdd (PAJ_1830).
- Cytidine <=> Cytosine. Cytidine + Orthophosphate <=> Cytosine + alpha-D-Ribose 1-phosphate (R02296, EC 2.4.2.2). Catalysed by purine/pyrimidine-nucleoside phosphorylase: yaiE.
- dUMP => dUDP. ATP + dUMP <=> ADP + dUDP (R02098, EC 2.7.4.9). Catalysed by dTMP kinase: tmk.
- dUMP => Deoxyuridine. dUMP + H2O <=> Deoxyuridine + Orthophosphate (R02102, EC 3.1.3.5, 3.1.3.89, 3.1.3.-). Catalysed by 5'-nucleotidase: nagD; 5'/3'-nucleotidase: surE; 5'-deoxynucleotidase: yfbR; pyrimidine 5'-nucleotidase: yjjG; 5'-nucleotidase / UDP-sugar diphosphatase: ushA.
- Deoxyuridine => dUMP. ATP + Deoxyuridine <=> ADP + dUMP (R02099, EC 2.7.1.21). Catalysed by thymidine kinase: tdk (PAJ_1412).
- dCMP => Deoxycytidine. dCMP + H2O <=> Deoxycytidine + Orthophosphate (R01664, EC 3.1.3.5, 3.1.3.89, 3.1.3.-). Catalysed by 5'-nucleotidase: nagD; 5'/3'-nucleotidase: surE; 5'-deoxynucleotidase: yfbR; pyrimidine 5'-nucleotidase: yjjG; 5'-nucleotidase / UDP-sugar diphosphatase: ushA.
- dCMP <=> dCDP. ATP + dCMP <=> ADP + dCDP (R01665, EC 2.7.4.25). Catalysed by CMP/dCMP kinase: cmk.
- Deoxycytidine => Deoxyuridine. Deoxycytidine + H2O <=> Deoxyuridine + Ammonia (R02485, EC 3.5.4.5). Catalysed by cytidine deaminase: cdd.
- dCTP => dUTP. dCTP + H2O <=> dUTP + Ammonia (R02325, EC 3.5.4.13). Catalysed by dCTP deaminase: dcd (PAJ_1803).
- dTMP => Thymidine. dTMP + H2O <=> Thymidine + Orthophosphate (R01569, EC 3.1.3.5, 3.1.3.89, 3.1.3.-). Catalysed by 5'-nucleotidase: nagD; 5'/3'-nucleotidase: surE; 5'-deoxynucleotidase: yfbR; pyrimidine 5'-nucleotidase: yjjG; 5'-nucleotidase / UDP-sugar diphosphatase: ushA.
- Thymidine => dTMP. ATP + Thymidine <=> ADP + dTMP (R01567, EC 2.7.1.21). Catalysed by thymidine kinase: tdk.
- dTMP => Thymine. dTMP + H2O <=> Thymine + 2-Deoxy-D-ribose 1-phosphate (R12956, EC 3.2.2.10). Catalysed by pyrimidine/purine-5'-nucleotide nucleosidase: ygdH.
- Thymidine <=> Thymine. Thymidine + Orthophosphate <=> Thymine + 2-Deoxy-D-ribose 1-phosphate (R01570, EC 2.4.2.2, 2.4.2.4). Catalysed by thymidine phosphorylase: deoA (PAJ_2547); purine/pyrimidine-nucleoside phosphorylase: yaiE.
- dTTP => dTMP. dTTP + H2O <=> dTMP + Diphosphate (R11323, EC 3.6.1.9, 3.6.1.-). Catalysed by nucleoside triphosphate diphosphatase: mazG (PAJ_2351); nucleoside triphosphate pyrophosphatase: yhdE (PAJ_2788).
- Inosine <=> IMP. ATP + Inosine <=> ADP + IMP (R01131, EC 2.7.1.73). Catalysed by inosine kinase: gsk (PAJ_0360).
- Adenosine <=> Adenine. Adenosine + Orthophosphate <=> Adenine + alpha-D-Ribose 1-phosphate (R01561, EC 2.4.2.1). Catalysed by purine-nucleoside phosphorylase: deoD; purine-nucleoside/S-methyl-5'-thioadenosine phosphorylase / adenosine deaminase: yfiH; purine/pyrimidine-nucleoside phosphorylase: yaiE.
- Xanthine => Xanthosine 5'-phosphate. Xanthosine 5'-phosphate + Diphosphate <=> Xanthine + 5-Phospho-alpha-D-ribose 1-diphosphate (R02142, EC 2.4.2.22, 2.4.2.8). Catalysed by hypoxanthine phosphoribosyltransferase: hpt; xanthine phosphoribosyltransferase: gpt.
- Xanthosine 5'-phosphate => Xanthosine. Xanthosine 5'-phosphate + H2O <=> Xanthosine + Orthophosphate (R02719, EC 3.1.3.5). Catalysed by 5'-nucleotidase: nagD; 5'/3'-nucleotidase: surE; 5'-nucleotidase / UDP-sugar diphosphatase: ushA.
- Xanthosine <=> Xanthine. Xanthosine + Orthophosphate <=> Xanthine + alpha-D-Ribose 1-phosphate (R02297, EC 2.4.2.1). Catalysed by purine-nucleoside phosphorylase: deoD; purine/pyrimidine-nucleoside phosphorylase: yaiE.
- ATP => AMP. ATP + H2O <=> AMP + Diphosphate (R00087, EC 3.6.1.9). Catalysed by nucleoside triphosphate diphosphatase: mazG.
- ATP => dATP. ATP + Formate <=> dATP + CO2 + H2O (R11634, EC 1.1.98.6). Catalysed by ribonucleoside-triphosphate reductase (formate): nrdD (PAJ_3622).
- GTP => GMP. GTP + H2O <=> GMP + Diphosphate (R00426, EC 3.6.1.9). Catalysed by nucleoside triphosphate diphosphatase: mazG.
- GTP => dGTP. GTP + Formate <=> dGTP + CO2 + H2O (R11633, EC 1.1.98.6). Catalysed by ribonucleoside-triphosphate reductase (formate): nrdD.
- UTP => UMP. UTP + H2O <=> UMP + Diphosphate (R00662, EC 3.6.1.9, 3.6.1.-). Catalysed by nucleoside triphosphate diphosphatase: mazG; nucleoside triphosphate pyrophosphatase: yhdE; UTP pyrophosphatase: ygjP (PAJ_2683).
- UTP => dUTP. UTP + Formate <=> dUTP + CO2 + H2O (R11635, EC 1.1.98.6). Catalysed by ribonucleoside-triphosphate reductase (formate): nrdD.
- CTP => CMP. CTP + H2O <=> CMP + Diphosphate (R00515, EC 3.6.1.9, 3.6.1.-). Catalysed by nucleoside triphosphate diphosphatase: mazG; nucleoside triphosphate pyrophosphatase: yhdE.
- CTP => dCTP. CTP + Formate <=> dCTP + CO2 + H2O (R11636, EC 1.1.98.6). Catalysed by ribonucleoside-triphosphate reductase (formate): nrdD.
- Guanosine <=> GMP. ATP + Guanosine <=> ADP + GMP (R01228, EC 2.7.1.73). Catalysed by inosine kinase: gsk.
- XTP => Xanthosine 5'-phosphate. XTP + H2O <=> Xanthosine 5'-phosphate + Diphosphate (R02720, EC 3.6.1.66). Catalysed by XTP/dITP diphosphohydrolase: yggV (PAJ_2450), PAJ_p0049.
- dIDP <=> dITP. ATP + dIDP <=> ADP + dITP (R03530, EC 2.7.4.6). Catalysed by nucleoside-diphosphate kinase: ndk.
- dITP => 2'-Deoxyinosine 5'-phosphate. dITP + H2O <=> 2'-Deoxyinosine 5'-phosphate + Diphosphate (R03531, EC 3.6.1.66). Catalysed by XTP/dITP diphosphohydrolase: yggV, PAJ_p0049.
- 2'-Deoxyinosine 5'-phosphate => Deoxyinosine. 2'-Deoxyinosine 5'-phosphate + H2O <=> Deoxyinosine + Orthophosphate (R12958, EC 3.1.3.5, 3.1.3.89). Catalysed by 5'-nucleotidase: nagD; 5'/3'-nucleotidase: surE; 5'-deoxynucleotidase: yfbR; 5'-nucleotidase / UDP-sugar diphosphatase: ushA.
- Deoxyinosine <=> Hypoxanthine. Deoxyinosine + Orthophosphate <=> Hypoxanthine + 2-Deoxy-D-ribose 1-phosphate (R02748, EC 2.4.2.1). Catalysed by purine-nucleoside phosphorylase: deoD.
- XTP => XDP. XTP + H2O <=> XDP + Orthophosphate (R12589, EC 3.6.1.73). Catalysed by inosine/xanthosine triphosphatase: yjjX (PAJ_3784).
- ITP => IDP. ITP + H2O <=> IDP + Orthophosphate (R00719, EC 3.6.1.73). Catalysed by inosine/xanthosine triphosphatase: yjjX.
- IDP <=> ITP. ATP + IDP <=> ADP + ITP (R00722, EC 2.7.4.6). Catalysed by nucleoside-diphosphate kinase: ndk.
- dAMP <=> dADP. ATP + dAMP <=> ADP + dADP (R01547, EC 2.7.4.3). Catalysed by adenylate kinase: adk.
- dAMP => Deoxyadenosine. dAMP + H2O <=> Deoxyadenosine + Orthophosphate (R02088, EC 3.1.3.5, 3.1.3.89). Catalysed by 5'-nucleotidase: nagD; 5'/3'-nucleotidase: surE; 5'-deoxynucleotidase: yfbR; 5'-nucleotidase / UDP-sugar diphosphatase: ushA.
- Deoxyadenosine => Deoxyinosine. Deoxyadenosine + H2O <=> Deoxyinosine + Ammonia (R02556, EC 3.5.4.4). Catalysed by adenosine deaminase: add.
- Deoxyadenosine <=> Adenine. Deoxyadenosine + Orthophosphate <=> Adenine + 2-Deoxy-D-ribose 1-phosphate (R02557, EC 2.4.2.1). Catalysed by purine-nucleoside phosphorylase: deoD.

[Modules complete in this genome]
- Adenine ribonucleotide biosynthesis, IMP => ADP,ATP (M00049)
- Guanine ribonucleotide biosynthesis, IMP => GDP,GTP (M00050)
- Pyrimidine ribonucleotide biosynthesis, UMP => UDP/UTP,CDP/CTP (M00052)
- Deoxyribonucleotide biosynthesis, ADP/GDP/CDP/UDP => dATP/dGTP/dCTP/dUTP (M00053)
- Pyrimidine deoxyribonucleotide biosynthesis, UDP => dTTP (M00938)
- Guanine ribonucleotide degradation, GMP => Urate (M00959)
- Adenine ribonucleotide degradation, AMP => Urate (M00958)
